Alanine, aspartate and glutamate metabolism in Limosilactobacillus panis DSM 6035
Subsystem of Lactobacillus panis DSM 6035 (Tjmoutinho/Lactobacillus), a genome-scale metabolic model of Limosilactobacillus panis DSM 6035. It holds 9 reactions and 11 genes.
The model file names no subsystems; reactions are grouped by the subsystem or pathway that their identifiers have in BiGG, VMH, KEGG or MetaCyc, so a group may be only a fragment of its pathway.

- H2O + NADP + 4-Oxobutanoate → NADPH + Succinate + 2 H+ in the cytosol. Succinate-semialdehyde:NADP+ oxidoreductase (EC 1.2.1.16, 1.2.1.79), encoded by 1423782_._3_._peg_._1292 or 1423782_._3_._peg_._925.
- H2O + N-Acetyl-L-aspartate ⇌ Acetate + L-Aspartate in the cytosol. N-Acetyl-L-aspartate amidohydrolase (EC 3.5.1.15), encoded by 1423782_._3_._peg_._1984.
- ATP + NH3 + L-Aspartate → PPi + AMP + 2 H+ + L-Asparagine in the cytosol. L-Aspartate:ammonia ligase (AMP-forming) (EC 6.3.1.1, 6.3.5.4), encoded by 1423782_._3_._peg_._222.
- 2-Oxoglutarate + L-Aspartate ⇌ L-Glutamate + Oxaloacetate in the cytosol. L-Aspartate:2-oxoglutarate aminotransferase (EC 2.6.1.1), encoded by 1423782_._3_._peg_._1286 or 1423782_._3_._peg_._1512 or 1423782_._3_._peg_._1513.
- ATP + NH3 + L-Glutamate → ADP + Phosphate + L-Glutamine + H+ in the cytosol. L-Glutamate:ammonia ligase (ADP-forming) (EC 6.3.1.2), encoded by 1423782_._3_._peg_._1970.
- ATP + L-Aspartate + Citrulline ⇌ PPi + AMP + 2 H+ + L-Argininosuccinate in the cytosol. L-Citrulline:L-aspartate ligase (AMP-forming) (EC 6.3.4.5), encoded by 1423782_._3_._peg_._584.
- L-Argininosuccinate ⇌ L-Arginine + Fumarate in the cytosol. 2-(Nomega-L-arginino)succinate arginine-lyase (fumarate-forming) (EC 4.3.2.1), encoded by 1423782_._3_._peg_._585.
- H2O + NAD + 4-Oxobutanoate → NADH + Succinate + 2 H+ in the cytosol. Succinate-semialdehyde:NAD+ oxidoreductase (EC 1.2.1.16, 1.2.1.24), encoded by 1423782_._3_._peg_._1292 or 1423782_._3_._peg_._925.
- H2O + 2 ATP + CO2 + NH3 ⇌ 2 ADP + Phosphate + 3 H+ + Carbamoylphosphate in the cytosol. Carbon-dioxide:ammonia ligase (ADP-forming,carbamate-phosphorylating) (EC 6.3.4.16, 6.3.4.16-), encoded by 1423782_._3_._peg_._1417.